Escherichia_47 (cgj-tang/MAMBO_MCMC_run): Polycyclic aromatic hydrocarbon degradation
Organism: Escherichia coli IHE3034
3 reactions and 2 genes.
The model file names no subsystems; reactions are grouped by the subsystem or pathway that their identifiers have in BiGG, VMH, KEGG or MetaCyc, so a group may be only a fragment of its pathway.

1. rxn03921 (rxn03921_c0), EC 1.2.1.-
   H2O + NAD + 1-Hydroxy-2-naphthaldehyde ⇌ NADH + 2 H+ + 1-Hydroxy-2-naphthoate  (cytosol_0)
   Genes: fig|714962.3.peg.3892

2. benzene 1 4 dicarboxylate NADH oxygen oxidoreductase 1 2 hydroxylating (rxn03490_c0), EC 1.14.12.15
   NADH + O2 + H+ + Terephthalate ⇌ NAD + Terephthalate-1,2-cis-dihydrodiol  (cytosol_0)
   Genes: fig|714962.3.peg.2942

3. 2 formylbenzoate NAD oxidoreductase (rxn03915_c0), EC 1.2.1.78
   H2O + NAD + o-Formylbenzoic acid ⇌ NADH + 2 H+ + Phthalate  (cytosol_0)
   Genes: fig|714962.3.peg.3892